One subsystem of allOutput (diCenzo-GC/S_meliloti_pSymA_swapping), a genome-scale metabolic model of an organism or community that the file does not name: 16 reactions and 25 genes.
The model file names no subsystems; reactions are grouped by the subsystem or pathway that their identifiers have in BiGG, VMH, KEGG or MetaCyc, so a group may be only a fragment of its pathway.

reaction | equation | compartment | EC | gene rule | PMID
UDP-L-arabinose 4-epimerase | UDP-L-arabinose <-> UDP-xylose | cytosol | 5.1.3.5 | Annotated_BL225C.CDS.12932 | -
ATP:D-glucosamine phosphotransferase | ATP + GLUM <-> ADP + D-Glucosamine phosphate | cytosol | 2.7.1.1, 2.7.1.8 | Annotated_BL225C.CDS.10441 | -
D-Glucosamine-6-phosphate ketol-isomerase(deaminating) | H2O + D-Glucosamine phosphate -> NH3 + D-fructose-6-phosphate | cytosol | 3.5.99.6 | Annotated_BL225C.CDS.12666 or Annotated_BL225C.CDS.10443 | -
N-Acetyl-D-glucosamine-6-phosphate amidohydrolase | H2O + N-Acetyl-D-glucosamine 6-phosphate <-> Acetate + D-Glucosamine phosphate | cytosol | 3.5.1.25 | Annotated_BL225C.CDS.10444 | -
D-Glucosamine 1-phosphate 1,6-phosphomutase | D-Glucosamine1-phosphate <-> D-Glucosamine phosphate | cytosol | 5.4.2.10 | Annotated_BL225C.CDS.12721 or Annotated_BL225C.CDS.9698 | -
UDP-6-sulfo-6-deoxyglucose sulfohydrolase | UDP-glucose + Sulfite <-> H2O + UDP-6-sulfoquinovose | cytosol | 3.13.1.1 | Annotated_BL225C.CDS.9709 | -
Hexosaminidase | H2O + Chitobiose -> 2 N-Acetyl-D-glucosamine | cytosol | 3.2.1.52 | Annotated_BL225C.CDS.12564 | -
ATP:N-acetyl-D-glucosamine 6-phosphotransferase | ATP + N-Acetyl-D-glucosamine <-> ADP + N-Acetyl-D-glucosamine 6-phosphate | cytosol | 2.7.1.59 | Annotated_BL225C.CDS.10441 | -
N-Acetylneuraminate pyruvate-lyase | Neu5Ac <-> Pyruvate + N-Acetyl-D-mannosamine | cytosol | 2.7.1.59, 4.1.3.3, 4.2.1.66 | Annotated_BL225C.CDS.13081 | -
ATP:N-acyl-D-mannosamine 6-phosphotransferase | ATP + N-Acetyl-D-mannosamine <-> ADP + N-Acetylmannosamine 6-phosphate | cytosol | 2.7.1.60 | Annotated_BL225C.CDS.10446 | -
CDPglucose 4,6-hydro-lyase | CDP-glucose -> H2O + CDP-4-dehydro-6-deoxy-D-glucose | cytosol | 4.2.1.45 | Annotated_BL225C.CDS.13687 | -
UDP-N-acetylmuramate:NADP+ oxidoreductase | NADP + UDP-MurNAc <-> NADPH + H+ + UDP-N-acetylglucosamine enolpyruvate | cytosol | 1.1.1.158, 1.3.1.98 | Annotated_BL225C.CDS.9128 | -
Acetyl-CoA:D-glucosamine-1-phosphate N-acetyltransferase | Acetyl-CoA + D-Glucosamine1-phosphate -> CoA + H+ + N-Acetyl-D-glucosamine1-phosphate | cytosol | 2.3.1.157 | Annotated_BL225C.CDS.8543 and Annotated_BL225C.CDS.8543 | -
UTP:N-acetyl-alpha-D-glucosamine-1-phosphate uridylyltransferase | UTP + N-Acetyl-D-glucosamine1-phosphate <-> PPi + UDP-N-acetylglucosamine | cytosol | 2.7.7.23 | Annotated_BL225C.CDS.8543 and Annotated_BL225C.CDS.8543 | -
UDP-N-acetyl-D-glucosamine 4-epimerase | UDP-N-acetylglucosamine <-> UDP-N-acetyl-D-galactosamine | cytosol | 5.1.3.2, 5.1.3.7 | (Annotated_BL225C.CDS.12333 or Annotated_BL225C.CDS.7323 or Annotated_BL225C.CDS.11360 or Annotated_BL225C.CDS.8106 or Annotated_BL225C.CDS.10349 or Annotated_BL225C.CDS.10590 or Annotated_BL225C.CDS.12932 or Annotated_BL225C.CDS.12740 or Annotated_BL225C.CDS.12656 or Annotated_BL225C.CDS.9711) or (Annotated_BL225C.CDS.10655) | -
Phosphoenolpyruvate:UDP-N-acetyl-D-glucosamine | Phosphoenolpyruvate + UDP-N-acetylglucosamine -> H+ + Phosphate + UDP-N-acetylglucosamine enolpyruvate | cytosol | 2.5.1.7 | Annotated_BL225C.CDS.7358 | -

Subsystem: Amino sugar and nucleotide sugar metabolism